AGORA2 Plesiomonas shigelloides 302 73: Nucleotide salvage pathway
Organism: Plesiomonas shigelloides 302 73
4 reactions and 5 genes.
Reactions are grouped by the subsystem they have in other AGORA2 strains.

- Adenine + 5-Phospho-alpha-D-ribose 1-diphosphate -> AMP + Diphosphate in the cytoplasm. Adenine Phosphoribosyltransferase (EC 2.4.2.7, 2.4.2.8), encoded by g.31988.CDS.2549. Rhea 16612; KEGG R00190; MetaNetX MNXR95482.
- Guanine + 5-Phospho-alpha-D-ribose 1-diphosphate -> GMP + Diphosphate in the cytoplasm. Guanine Phosphoribosyltransferase (EC 2.4.2.22, 2.4.2.7, 2.4.2.8), encoded by g.31988.CDS.1526 or g.31988.CDS.2219. Rhea 25427; KEGG R01229; MetaNetX MNXR100409.
- Hypoxanthine + 5-Phospho-alpha-D-ribose 1-diphosphate -> IMP + Diphosphate in the cytoplasm. Hypoxanthine Phosphoribosyltransferase (Hypoxanthine) (EC 2.4.2.8), encoded by g.31988.CDS.1526. Rhea 17976; KEGG R01132; MetaNetX MNXR100752.
- 5-Phospho-alpha-D-ribose 1-diphosphate + uracil -> Diphosphate + UMP in the cytoplasm. uracil phosphoribosyltransferase (EC 2.4.2.9), encoded by unknown gene and (g.31988.CDS.799 or g.31988.CDS.232). KEGG R00966; MetaNetX MNXR105142.